997873.77 (emmamglass/PATHGENN): Cysteine and methionine metabolism
Organism: Bacteroides caccae CL03T12C61
22 reactions and 36 genes.
The model file names no subsystems; reactions are grouped by the subsystem or pathway that their identifiers have in BiGG, VMH, KEGG or MetaCyc, so a group may be only a fragment of its pathway.
The model names genes by KEGG entries, such as bsym:CIT39_05030. These are probably homologs, not this organism's own genes.

- Acetyl-CoA + L-Serine ⇌ O-Acetyl-L-serine + CoA in the cytosol. Serine Acetyltransferase (EC 2.3.1.30), encoded by bsym:CIT39_05030 or bcac:CGC64_03890.
- H2S + O-Acetyl-L-serine → Acetate + L-Cysteine in the cytosol. Cysteine Synthase (EC 2.5.1.47, 2.5.1.65), encoded by bcac:CGC64_17175 or pfla:Pflav_073950 or bcac:CGC64_03230.
- L-Cysteine + H2O → NH3 + Pyruvate + H2S + H+ in the cytosol. L-Cysteine Hydrogen-Sulfide-Lyase (Deaminating; Pyruvate-Forming) (EC 4.1.99.1, 4.4.1.1, 4.4.1.28), encoded by bcac:CGC64_15285 or mja:MJ_1025 or bcac:CGC64_07165.
- L-Cystine + H2O ⇌ Thiocysteine + NH3 + Pyruvate in the cytosol. L-Cystine L-Cysteine-Lyase (Deaminating) (EC 4.4.1.1, 4.4.1.8), encoded by bcac:CGC64_15285 or bcac:CGC64_07165.
- H2S + O-Acetyl-L-homoserine → Acetate + Homocysteine in the cytosol. O-Acetyl-L-Homoserine:Hydrogen Sulfide S-(3-Amino-3-Carboxypropyl)Transferase (EC 2.5.1.49, 4.2.99.10), encoded by bcac:CGC64_06585 or bcac:CGC64_17670.
- 5-Methyltetrahydrofolate + Homocysteine ⇌ L-Methionine + Tetrahydrofolate in the cytosol. 5-Methyltetrahydrofolate:L-homocysteine S-methyltransferase (EC 2.1.1.13), encoded by daa:AKL17_2636 or parc:CI960_12965 or bcac:CGC64_09775.
- H2O + L-Methionine + trdox ⇌ L-Methionine S-oxide + trdrd in the cytosol. L-methionine:oxidized-thioredoxin S-oxidoreductase (EC 1.8.4.13, 1.8.4.14), encoded by bcac:CGC64_17005.
- H2O + ATP + L-Methionine → Phosphate + PPi + S-Adenosyl-L-methionine + H+ in the cytosol. Methionine Adenosyltransferase (EC 2.5.1.6), encoded by bcac:CGC64_03690.
- S-Adenosyl-L-methionine + DNA cytosine ⇌ S-Adenosyl-homocysteine + DNA 5-methylcytosine + H+ in the cytosol. DNA (cytosine-5-)-methyltransferase (EC 2.1.1.37), encoded by echg:FY206_05140 or gle:CJD39_08640 or mani:DP067_03585 or sgq:SGLAD_v1c04160 or bxy:BXY_25280 or ebh:BSEPE_1405 or paco:AACT_1065 or esu:EUS_06770 or bcae:A4V03_05100 or ank:AnaeK_3948.
- H2O + S-Adenosyl-homocysteine ⇌ S-Ribosylhomocysteine + Adenine in the cytosol. S-Adenosyl-L-homocysteine homocysteinylribohydrolase (EC 3.2.2.9), encoded by bcac:CGC64_08475.
- methylthioribose-1-phosphate + Adenine → 5-Methylthioadenosine + Phosphate in the cytosol. S-Methyl-5'-Thioadenosine:Phosphate S-Methyl-5-Thio-Alpha-D-Ribosyl-Transferase (EC 2.4.2.28), encoded by thef:E1B22_09150.
- H2O + 5-Methylthioadenosine ⇌ 5-Methylthio-D-ribose + Adenine in the cytosol. 5'-methylthioadenosine nucleosidase (EC 3.2.2.16, 3.2.2.9), encoded by bcac:CGC64_08475.
- H2O + S-Adenosyl-homocysteine ⇌ Homocysteine + Adenosine in the cytosol. ADENOSYLHOMOCYSTEINASE-RXN (EC 3.3.1.1), encoded by bcac:CGC64_02345.
- Mercaptopyruvate + L-Glutamate ⇌ 2-Oxoglutarate + L-Cysteine in the cytosol. CGT (EC 2.6.1.1, 2.6.1.3), encoded by bcac:CGC64_00870 or bcac:CGC64_15705 or metf:CFE53_03530.
- L-Cysteate + 2-Oxoglutarate ⇌ 3-Sulfopyruvate + L-Glutamate in the cytosol. L-Cysteate:2-oxoglutarate aminotransferase (EC 2.6.1.1), encoded by bcac:CGC64_00870 or bcac:CGC64_15705 or metf:CFE53_03530.
- 2-Oxoglutarate + 3-Sulfinoalanine ⇌ 3-Sulfinopyruvate + L-Glutamate in the cytosol. 3-Sulfino-L-Alanine:2-Oxoglutarate Aminotransferase (EC 2.6.1.1), encoded by bcac:CGC64_00870 or bcac:CGC64_15705 or metf:CFE53_03530.
- (2R)-3-Sulfolactate + NAD ⇌ NADH + H+ + 3-Sulfopyruvate in the cytosol. (R)-2-hydroxyacid:NAD+ oxidoreductase (EC 1.1.1.272, 1.1.1.337), encoded by bcac:CGC64_06275 or bcac:CGC64_01200.
- (2R)-2-azaniumyl-4-{[(2R)-2-azaniumyl-2-carboxylatoethyl]sulfanyl}butanoate + H2O → Homocysteine + NH3 + Pyruvate in the cytosol. Beta-cystathionase (EC 4.4.1.8), encoded by bcac:CGC64_15285 or bcac:CGC64_07165.
- Succinyl-CoA + L-Homoserine → O-Succinyl-L-homoserine + CoA in the cytosol. Homoserine O-Succinyltransferase (EC 2.3.1.46), encoded by bcac:CGC64_00860.
- Acetyl-CoA + L-Homoserine → O-Acetyl-L-homoserine + CoA in the cytosol. Acetyl-CoA:L-homoserine O-acetyltransferase (EC 2.3.1.31), encoded by bcac:CGC64_00860.
- L-Serine ⇌ Dehydroalanine + H2O in the cytosol. L-Serine hydro-lyase (deaminating) (EC 4.3.1.17), encoded by bcac:CGC64_09325.
- 3-Sulfinoalanine + H+ ⇌ Sulfur dioxide + L-Alanine in the cytosol. 3-Sulfino-L-alanine 4-carboxy-lyase (EC 4.1.1.12), encoded by bcac:CGC64_12685.